One subsystem of B_fragilis_NCTC9343 (cumbof/muODE), a genome-scale metabolic model of an organism or community that the file does not name: 7 reactions and 1 gene.

1. fumarate reductase, EC 1.3.5.1
   Fumarate + Menaquinol 8 -> Succinate + Menaquinone 8  (cytosol)
   Genes: NC_003228_3_23

2. fumarate reductase complex (i.e. FRD, involved in anaerobic respiration, repressed in aerobic respiration), EC 1.3.5.1
   Succinate + Ubiquinone-8 -> Fumarate + Ubiquinol-8  (cytosol)
   Genes: NC_003228_3_23

3. fumarate reductase, EC 1.3.5.1
   Fumarate + 2-Demethylmenaquinol 8 -> Succinate + 2-Demethylmenaquinone 8  (cytosol)
   Genes: NC_003228_3_23

4. Succinic dehydrogenase, EC 1.3.5.1
   Succinate + Ubiquinone-6 -> Fumarate + Ubiquinol-6  (cytosol)
   Genes: NC_003228_3_23

5. fumarate reductase, EC 1.3.5.1
   Fumarate + Menaquinol6 -> Succinate + Menaquinone6  (cytosol)
   Genes: NC_003228_3_23

6. succinate dehydrogenase (menaquinol 7:0 proton), EC 1.3.5.1
   Fumarate [cytosol] + mql7 [extracellular space] <-> Succinate [cytosol] + Menaquinone 7 [extracellular space]
   Genes: NC_003228_3_23

7. succinate dehydrogenase (methylmenaquinol 7: 0proton), EC 1.3.5.1
   Fumarate [cytosol] + methymenaquinol 7 [extracellular space] -> Succinate [cytosol] + methylmenaquinone 7 [extracellular space]
   Genes: NC_003228_3_23

Subsystem: succinate to cytochrome bo oxidase electron transfer